CONCOCT_3 (gzampieri/syntrophy): Drug metabolism - cytochrome P450
Organism: an organism or community that the file does not name
3 reactions and 1 gene.
The model file names no subsystems; reactions are grouped by the subsystem or pathway that their identifiers have in BiGG, VMH, KEGG or MetaCyc, so a group may be only a fragment of its pathway.

reaction | equation | compartment | EC | gene rule | PMID
alcophosphamide:NAD+ oxidoreductase | H+ + NADH + Aldophosphamide <-> NAD + Alcophosphamide | cytosol | 1.1.1.1 | CONCOCT_3__11064_11 | -
2-phenyl-1,3-propanediol monocarbamate:NAD+ oxidoreductase | NAD + 2-Phenyl-1,3-propanediol monocarbamate <-> H+ + NADH + 3-Carbamoyl-2-phenylpropionaldehyde | cytosol | 1.1.1.1 | CONCOCT_3__11064_11 | -
4-hydroxy-5-phenyltetrahydro-1,3-oxazin-2-one:NAD+ oxidoreductase | NAD + 4-Hydroxy-5-phenyltetrahydro-1,3-oxazin-2-one <-> H+ + NADH + 5-Phenyl-1,3-oxazinane-2,4-dione | cytosol | 1.1.1.1 | CONCOCT_3__11064_11 | -